37915.26 (emmamglass/ProbioticsAndWomensHealth): Xylene degradation
Organism: Dietzia maris
4 reactions and 5 genes.
The model file names no subsystems; reactions are grouped by the subsystem or pathway that their identifiers have in BiGG, VMH, KEGG or MetaCyc, so a group may be only a fragment of its pathway.
The model names genes by KEGG entries, such as dit:C3V38_12605. These are probably homologs, not this organism's own genes.

reaction | equation | compartment | EC | gene rule | PMID
2-Hydroxy-5-Methyl-Cis,Cis-Muconate 2-Oxo-5-Methyl-Cis-Muconate Isomerase | 2-Hydroxy-5-methyl-cis,cis-muconate <=> 2-Oxo-5-methyl-cis-muconate | cytosol | 5.3.2.- | dit:C3V38_12605 | -
4-Methylcatechol:oxygen 2,3-oxidoreductase(decyclizing) | O2 + 4-Methylcatechol => 2-Hydroxy-5-methyl-cis,cis-muconic semialdehyde + H+ | cytosol | 1.13.11.2 | dit:C3V38_07255 | -
2-Hydroxy-5-methyl-cis,cis-muconic-semialdehyde formylhydrolase | 2-Hydroxy-5-methyl-cis,cis-muconic semialdehyde + H2O => Formate + 2-Hydroxy-cis-hex-2,4-dienoate + H+ | cytosol | 3.7.1.9 | cser:CCO03_05855 or pat:Patl_0074 or mich:FJK98_21300 | -
3-Methylcatechol:oxygen 2,3-oxidoreductase(decyclizing) | O2 + 3-Methylcatechol => 2-Hydroxy-6-oxo-hept-2,4-dienoate + H+ | cytosol | 1.13.11.2 | dit:C3V38_07255 | -